A KEGG organism pathway
Organism: Caminicella sporogenes (Prokaryotes > Bacteria > Clostridia > Caminicella)
Derived from the reference map by orthology, which does not show that the pathway is active here.

[Reactions]
  Hydrogen sulfide => L-Cysteine. O-Acetyl-L-serine + Hydrogen sulfide <=> L-Cysteine + Acetate (R00897, EC 2.5.1.47). Catalysed by cysteine synthase: cysK (QNI18_08740).

The pathway described above: Sulfur cycle - Caminicella sporogenes
KEGG pathway cspo01320
Class: Pathway map

[Modules complete in this genome]
  Cysteine biosynthesis, serine => cysteine (M00021)
